Metabolic pathways - Aurantiacibacter atlanticus (part 4 of 7)
KEGG pathway ery01100
Organism: Aurantiacibacter atlanticus (Prokaryotes > Bacteria > Alphaproteobacteria > Aurantiacibacter)
Genes are placed on KEGG's reference pathway by orthology. The organism may not use every step.

Riboflavin biosynthesis, plants and bacteria, GTP => riboflavin/FMN/FAD (module M00125, partly present):
Step 3: 5-Amino-6-(5'-phosphoribosylamino)uracil <=> 5-Amino-6-(5'-phospho-D-ribitylamino)uracil. 5-Amino-6-(5'-phospho-D-ribitylamino)uracil + NADP+ <=> 5-Amino-6-(5'-phosphoribosylamino)uracil + NADPH + H+ (R03458, EC 1.1.1.193). Catalysed by diaminohydroxyphosphoribosylaminopyrimidine deaminase / 5-amino-6-(5-phosphoribosylamino)uracil reductase: CP97_13425.
Step 4: 5-Amino-6-(5'-phospho-D-ribitylamino)uracil <=> 5-Amino-6-(1-D-ribitylamino)uracil. Reaction R07280. No gene is listed for this step.
Step 5: New starting compound: D-Ribulose 5-phosphate <=> L-3,4-Dihydroxybutan-2-one 4-phosphate. D-Ribulose 5-phosphate <=> L-3,4-Dihydroxybutan-2-one 4-phosphate + Formate (R07281, EC 4.1.99.12). Catalysed by 3,4-dihydroxy 2-butanone 4-phosphate synthase / GTP cyclohydrolase II: CP97_10305.
Step 6: 5-Amino-6-(1-D-ribitylamino)uracil + L-3,4-Dihydroxybutan-2-one 4-phosphate <=> 6,7-Dimethyl-8-(D-ribityl)lumazine. 5-Amino-6-(1-D-ribitylamino)uracil + L-3,4-Dihydroxybutan-2-one 4-phosphate <=> 6,7-Dimethyl-8-(D-ribityl)lumazine + 2 H2O + Orthophosphate (R04457, EC 2.5.1.78). Catalysed by 6,7-dimethyl-8-ribityllumazine synthase: CP97_10310.
Step 7: 6,7-Dimethyl-8-(D-ribityl)lumazine <=> Riboflavin. 2 6,7-Dimethyl-8-(D-ribityl)lumazine <=> Riboflavin + 5-Amino-6-(1-D-ribitylamino)uracil (R00066, EC 2.5.1.9). Catalysed by riboflavin synthase: CP97_13430.
Step 8: Riboflavin <=> FMN. ATP + Riboflavin <=> ADP + FMN (R00549, EC 2.7.1.26). Catalysed by riboflavin kinase / FMN adenylyltransferase: CP97_02490.
Step 9: FMN <=> FAD. ATP + FMN <=> Diphosphate + FAD (R00161, EC 2.7.7.2). Catalysed by riboflavin kinase / FMN adenylyltransferase: CP97_02490.

Methionine biosynthesis, aspartate => homoserine => methionine (module M00017, partly present):
Step 1: L-Aspartate <=> 4-Phospho-L-aspartate. Reaction R00480 (CP97_00780), as in step 1 of module M00016.
Step 2: 4-Phospho-L-aspartate <=> L-Aspartate 4-semialdehyde. Reaction R02291 (CP97_07840), as in step 2 of module M00016.
Step 3: L-Aspartate 4-semialdehyde <=> L-Homoserine. Reaction R01773 (CP97_02720), as in step 3 of module M00018. Alternatively: Reaction R01775 (CP97_02720), as in step 3 of module M00018.
Step 4: L-Homoserine <=> O-Succinyl-L-homoserine. Succinyl-CoA + L-Homoserine <=> CoA + O-Succinyl-L-homoserine (R01777, EC 2.3.1.46). Catalysed by homoserine O-acetyltransferase/O-succinyltransferase: CP97_03590.
Step 5: O-Succinyl-L-homoserine <=> L-Cystathionine. Reaction R03260. No gene is listed for this step.
Step 6: From the product of step 3: L-Homoserine <=> O-Phospho-L-homoserine. Reaction R01771 (CP97_12330), as in step 4 of module M00018.
Step 7: O-Phospho-L-homoserine <=> L-Cystathionine. Reaction R13363. No gene is listed for this step.
Step 8: L-Cystathionine <=> L-Homocysteine. L-Cystathionine + H2O <=> L-Homocysteine + Ammonia + Pyruvate (R01286, EC 4.4.1.13). Catalysed by cysteine-S-conjugate beta-lyase: CP97_11980.
Step 9: L-Homocysteine <=> L-Methionine. 5-Methyltetrahydrofolate + L-Homocysteine <=> Tetrahydrofolate + L-Methionine (R00946, EC 2.1.1.13). Catalysed by 5-methyltetrahydrofolate--homocysteine methyltransferase: CP97_10815, CP97_10820.

C5 isoprenoid biosynthesis, non-mevalonate pathway (module M00096, partly present):
Step 1: D-Glyceraldehyde 3-phosphate + Pyruvate <=> 1-Deoxy-D-xylulose 5-phosphate. Pyruvate + D-Glyceraldehyde 3-phosphate <=> 1-Deoxy-D-xylulose 5-phosphate + CO2 (R05636, EC 2.2.1.7). Catalysed by 1-deoxy-D-xylulose-5-phosphate synthase: CP97_01650.
Step 2: 1-Deoxy-D-xylulose 5-phosphate <=> 2-C-Methyl-D-erythritol 4-phosphate. 2-C-Methyl-D-erythritol 4-phosphate + NADP+ <=> 1-Deoxy-D-xylulose 5-phosphate + NADPH + H+ (R05688, EC 1.1.1.267). Catalysed by 1-deoxy-D-xylulose-5-phosphate reductoisomerase: CP97_08640.
Step 3: 2-C-Methyl-D-erythritol 4-phosphate <=> 4-(Cytidine 5'-diphospho)-2-C-methyl-D-erythritol. 2-C-Methyl-D-erythritol 4-phosphate + CTP <=> 4-(Cytidine 5'-diphospho)-2-C-methyl-D-erythritol + Diphosphate (R05633, EC 2.7.7.60). Catalysed by 2-C-methyl-D-erythritol 4-phosphate cytidylyltransferase / 2-C-methyl-D-erythritol 2,4-cyclodiphosphate synthase: CP97_10185.
Step 4: 4-(Cytidine 5'-diphospho)-2-C-methyl-D-erythritol <=> 2-Phospho-4-(cytidine 5'-diphospho)-2-C-methyl-D-erythritol. 4-(Cytidine 5'-diphospho)-2-C-methyl-D-erythritol + ATP <=> 2-Phospho-4-(cytidine 5'-diphospho)-2-C-methyl-D-erythritol + ADP (R05634, EC 2.7.1.148). Catalysed by 4-diphosphocytidyl-2-C-methyl-D-erythritol kinase: CP97_09295.
Step 5: 2-Phospho-4-(cytidine 5'-diphospho)-2-C-methyl-D-erythritol <=> 2-C-Methyl-D-erythritol 2,4-cyclodiphosphate. 2-Phospho-4-(cytidine 5'-diphospho)-2-C-methyl-D-erythritol <=> 2-C-Methyl-D-erythritol 2,4-cyclodiphosphate + CMP (R05637, EC 4.6.1.12). Catalysed by 2-C-methyl-D-erythritol 4-phosphate cytidylyltransferase / 2-C-methyl-D-erythritol 2,4-cyclodiphosphate synthase: CP97_10185.
Step 6: 2-C-Methyl-D-erythritol 2,4-cyclodiphosphate <=> 1-Hydroxy-2-methyl-2-butenyl 4-diphosphate. 2-C-Methyl-D-erythritol 2,4-cyclodiphosphate + 2 Reduced ferredoxin <=> 1-Hydroxy-2-methyl-2-butenyl 4-diphosphate + H2O + 2 Oxidized ferredoxin (R08689, EC 1.17.7.1). Catalysed by (E)-4-hydroxy-3-methylbut-2-enyl-diphosphate synthase: CP97_04310. Alternatively: 1-Hydroxy-2-methyl-2-butenyl 4-diphosphate + H2O + Oxidized flavodoxin <=> 2-C-Methyl-D-erythritol 2,4-cyclodiphosphate + Reduced flavodoxin (R10859, EC 1.17.7.3). Catalysed by (E)-4-hydroxy-3-methylbut-2-enyl-diphosphate synthase: CP97_04310.
Step 7: 1-Hydroxy-2-methyl-2-butenyl 4-diphosphate <=> Isopentenyl diphosphate. 1-Hydroxy-2-methyl-2-butenyl 4-diphosphate + 2 Reduced ferredoxin + 2 H+ <=> Isopentenyl diphosphate + 2 Oxidized ferredoxin + H2O (R05884, EC 1.17.7.4). Catalysed by 4-hydroxy-3-methylbut-2-en-1-yl diphosphate reductase: CP97_12325.
Step 8: Isopentenyl diphosphate <=> Dimethylallyl diphosphate. Reaction R01123. No gene is listed for this step.

Benzoate degradation, benzoate => catechol / methylbenzoate => methylcatechol (module M00551, partly present):
Step 1: Benzoate <=> (1R,6S)-1,6-Dihydroxycyclohexa-2,4-diene-1-carboxylate. Benzoate + NADH + H+ + Oxygen <=> (1R,6S)-1,6-Dihydroxycyclohexa-2,4-diene-1-carboxylate + NAD+ (R05621, EC 1.14.12.10). Catalysed by benzoate/toluate 1,2-dioxygenase subunit alpha: CP97_14170.
Step 2: (1R,6S)-1,6-Dihydroxycyclohexa-2,4-diene-1-carboxylate <=> Catechol. (1R,6S)-1,6-Dihydroxycyclohexa-2,4-diene-1-carboxylate + NAD+ <=> Catechol + NADH + CO2 + H+ (R00813, EC 1.3.1.25). Catalysed by dihydroxycyclohexadiene carboxylate dehydrogenase: CP97_14260.
Step 3: New starting compound: Toluate <=> cis-1,2-Dihydroxy-4-methylcyclohexa-3,5-diene-1-carboxylate. Toluate + Oxygen + NADH + H+ <=> cis-1,2-Dihydroxy-4-methylcyclohexa-3,5-diene-1-carboxylate + NAD+ (R05290, EC 1.14.12.-). Catalysed by benzoate/toluate 1,2-dioxygenase subunit alpha: CP97_14170.
Step 4: cis-1,2-Dihydroxy-4-methylcyclohexa-3,5-diene-1-carboxylate <=> 4-Methylcatechol. cis-1,2-Dihydroxy-4-methylcyclohexa-3,5-diene-1-carboxylate + NAD+ <=> 4-Methylcatechol + CO2 + NADH + H+ (R05292, EC 1.3.1.67). Catalysed by dihydroxycyclohexadiene carboxylate dehydrogenase: CP97_14260.
Step 5: New starting compound: o-Toluate <=> 1,2-Dihydroxy-6-methylcyclohexa-3,5-dienecarboxylate. o-Toluate + Oxygen + NADH + H+ <=> 1,2-Dihydroxy-6-methylcyclohexa-3,5-dienecarboxylate + NAD+ (R05428, EC 1.14.12.-). Catalysed by benzoate/toluate 1,2-dioxygenase subunit alpha: CP97_14170.
Step 6: 1,2-Dihydroxy-6-methylcyclohexa-3,5-dienecarboxylate <=> 2,3-Dihydroxytoluene. 1,2-Dihydroxy-6-methylcyclohexa-3,5-dienecarboxylate + NAD+ <=> 2,3-Dihydroxytoluene + NADH + CO2 + H+ (R05314, EC 1.3.1.68). Catalysed by dihydroxycyclohexadiene carboxylate dehydrogenase: CP97_14260.
Step 7: New starting compound: m-Methylbenzoate <=> 1,6-Dihydroxy-5-methylcyclohexa-2,4-dienecarboxylate. m-Methylbenzoate + NADH + Oxygen + H+ <=> 1,6-Dihydroxy-5-methylcyclohexa-2,4-dienecarboxylate + NAD+ (R05665, EC 1.14.12.-). Catalysed by benzoate/toluate 1,2-dioxygenase subunit alpha: CP97_14170.
Step 8: 1,6-Dihydroxy-5-methylcyclohexa-2,4-dienecarboxylate <=> 2,3-Dihydroxytoluene. 1,6-Dihydroxy-5-methylcyclohexa-2,4-dienecarboxylate + NAD+ <=> 2,3-Dihydroxytoluene + CO2 + NADH + H+ (R05309, EC 1.3.1.-). Catalysed by dihydroxycyclohexadiene carboxylate dehydrogenase: CP97_14260.

Leucine degradation, leucine => acetoacetate + acetyl-CoA (module M00036, partly present):
Step 1: L-Leucine <=> 4-Methyl-2-oxopentanoate. L-Leucine + 2-Oxoglutarate <=> 4-Methyl-2-oxopentanoate + L-Glutamate (R01090, EC 2.6.1.42). Catalysed by branched-chain amino acid aminotransferase: CP97_06945.
Step 2: 4-Methyl-2-oxopentanoate + Enzyme N6-(lipoyl)lysine => [Dihydrolipoyllysine-residue (2-methylpropanoyl)transferase] S-(3-methylbutanoyl)dihydrolipoyllysine. 4-Methyl-2-oxopentanoate + Thiamin diphosphate <=> 3-Methyl-1-hydroxybutyl-ThPP + CO2 (R07601, EC 1.2.4.4). Catalysed by 2-oxoisovalerate dehydrogenase E1 component subunit alpha: CP97_08185; 2-oxoisovalerate dehydrogenase E1 component subunit beta: CP97_08190. Then: 3-Methyl-1-hydroxybutyl-ThPP + Enzyme N6-(lipoyl)lysine <=> [Dihydrolipoyllysine-residue (2-methylpropanoyl)transferase] S-(3-methylbutanoyl)dihydrolipoyllysine + Thiamin diphosphate (R07602, EC 1.2.4.4). Catalysed by 2-oxoisovalerate dehydrogenase E1 component subunit alpha: CP97_08185; 2-oxoisovalerate dehydrogenase E1 component subunit beta: CP97_08190.
Step 3: [Dihydrolipoyllysine-residue (2-methylpropanoyl)transferase] S-(3-methylbutanoyl)dihydrolipoyllysine <=> 3-Methylbutanoyl-CoA + Enzyme N6-(dihydrolipoyl)lysine. 3-Methylbutanoyl-CoA + Enzyme N6-(dihydrolipoyl)lysine <=> CoA + [Dihydrolipoyllysine-residue (2-methylpropanoyl)transferase] S-(3-methylbutanoyl)dihydrolipoyllysine (R04097, EC 2.3.1.168). Catalysed by 2-oxoisovalerate dehydrogenase E2 component (dihydrolipoyl transacylase): CP97_08195.
Step 4: Enzyme N6-(dihydrolipoyl)lysine <=> Enzyme N6-(lipoyl)lysine. Reaction R07618 (CP97_07285, CP97_10080), as in step 6 of module M00009.
Step 5: From the product of step 3: 3-Methylbutanoyl-CoA <=> 3-Methylcrotonyl-CoA. 3-Methylbutanoyl-CoA + FAD <=> 3-Methylcrotonyl-CoA + FADH2 (R04095, EC 1.3.8.4, 1.3.8.7). Catalysed by acyl-CoA dehydrogenase: CP97_12700; isovaleryl-CoA dehydrogenase: CP97_01040.
Step 6: 3-Methylcrotonyl-CoA <=> 3-Methylglutaconyl-CoA. ATP + 3-Methylcrotonyl-CoA + HCO3- <=> ADP + Orthophosphate + 3-Methylglutaconyl-CoA (R04138, EC 6.4.1.4). Catalysed by 3-methylcrotonyl-CoA carboxylase alpha subunit: CP97_13040; 3-methylcrotonyl-CoA carboxylase beta subunit: CP97_01030.
Step 7: 3-Methylglutaconyl-CoA <=> (S)-3-Hydroxy-3-methylglutaryl-CoA. Reaction R02085. No gene is listed for this step.
Step 8: (S)-3-Hydroxy-3-methylglutaryl-CoA <=> Acetoacetate. Reaction R01360. No gene is listed for this step.

Ubiquinone biosynthesis, prokaryotes, chorismate (+ polyprenyl-PP) => ubiquinol (module M00117, partly present):
Step 1: Chorismate <=> 4-Hydroxybenzoate. Reaction R01302. No gene is listed for this step.
Step 2: 4-Hydroxybenzoate + all-trans-Polyprenyl diphosphate <=> 4-Hydroxy-3-polyprenylbenzoate. all-trans-Polyprenyl diphosphate + 4-Hydroxybenzoate <=> 4-Hydroxy-3-polyprenylbenzoate + Diphosphate (R05000, EC 2.5.1.39). Catalysed by 4-hydroxybenzoate polyprenyltransferase: CP97_06740.
Step 3: 4-Hydroxy-3-polyprenylbenzoate <=> 2-Polyprenylphenol. 2-Polyprenylphenol + CO2 <=> 4-Hydroxy-3-polyprenylbenzoate (R04985, EC 4.1.1.98). Catalysed by flavin prenyltransferase: CP97_14125.
Step 4: 2-Polyprenylphenol <=> 2-Polyprenyl-6-hydroxyphenol. Reaction R08768. No gene is listed for this step.
Step 5: 2-Polyprenyl-6-hydroxyphenol <=> 2-Polyprenyl-6-methoxyphenol. 2-Polyprenyl-6-hydroxyphenol + S-Adenosyl-L-methionine <=> 2-Polyprenyl-6-methoxyphenol + S-Adenosyl-L-homocysteine (R08769, EC 2.1.1.222). Catalysed by 2-polyprenyl-6-hydroxyphenyl methylase / 3-demethylubiquinone-9 3-methyltransferase: CP97_00785.
Step 6: 2-Polyprenyl-6-methoxyphenol <=> 2-Methoxy-6-all-trans-polyprenyl-1,4-benzoquinol. 2-Polyprenyl-6-methoxyphenol + Oxygen <=> 2-Methoxy-6-all-trans-polyprenyl-1,4-benzoquinol + H2O (R12658, EC 1.14.13.-). Catalysed by 2-octaprenyl-6-methoxyphenol hydroxylase: CP97_06405.
Step 7: 2-Methoxy-6-all-trans-polyprenyl-1,4-benzoquinol <=> 5-Methoxy-2-methyl-3-(all-trans-polyprenyl)benzene-1,4-diol. S-Adenosyl-L-methionine + 2-Methoxy-6-all-trans-polyprenyl-1,4-benzoquinol <=> S-Adenosyl-L-homocysteine + 5-Methoxy-2-methyl-3-(all-trans-polyprenyl)benzene-1,4-diol (R09737, EC 2.1.1.201). Catalysed by demethylmenaquinone methyltransferase / 2-methoxy-6-polyprenyl-1,4-benzoquinol methylase: CP97_04160.
Step 8: 5-Methoxy-2-methyl-3-(all-trans-polyprenyl)benzene-1,4-diol <=> 3-Demethylubiquinol. 5-Methoxy-2-methyl-3-(all-trans-polyprenyl)benzene-1,4-diol + Reduced acceptor + Oxygen <=> 3-Demethylubiquinol + Acceptor + H2O (R12067, EC 1.14.99.60). Catalysed by 3-demethoxyubiquinol 3-hydroxylase: CP97_02345.
Step 9: 3-Demethylubiquinol <=> Ubiquinol. S-Adenosyl-L-methionine + 3-Demethylubiquinol <=> S-Adenosyl-L-homocysteine + Ubiquinol (R12657, EC 2.1.1.64). Catalysed by 2-polyprenyl-6-hydroxyphenyl methylase / 3-demethylubiquinone-9 3-methyltransferase: CP97_00785.

PreQ1 biosynthesis, GTP => 7-Aminomethyl-7-deazaguanine (module M00988, partly present):
Step 1: GTP <=> Formamidopyrimidine nucleoside triphosphate. Reaction R00428 (CP97_09115), as in step 1 of module M00126.
Step 2: Formamidopyrimidine nucleoside triphosphate <=> 2,5-Diaminopyrimidine nucleoside triphosphate. Reaction R05046 (CP97_09115), as in step 2 of module M00126.
Step 3: 2,5-Diaminopyrimidine nucleoside triphosphate <=> 2,5-Diamino-6-(5'-triphosphoryl-3',4'-trihydroxy-2'-oxopentyl)-amino-4-oxopyrimidine. Reaction R05048 (CP97_09115), as in step 3 of module M00126.
Step 4: 2,5-Diamino-6-(5'-triphosphoryl-3',4'-trihydroxy-2'-oxopentyl)-amino-4-oxopyrimidine <=> 7,8-Dihydroneopterin 3'-triphosphate. Reaction R04639 (CP97_09115), as in step 4 of module M00126.
Step 5: 7,8-Dihydroneopterin 3'-triphosphate <=> 6-Carboxy-5,6,7,8-tetrahydropterin. Reaction R09959. No gene is listed for this step.
Step 6: 6-Carboxy-5,6,7,8-tetrahydropterin <=> 7-Carboxy-7-carbaguanine. 6-Carboxy-5,6,7,8-tetrahydropterin <=> 7-Carboxy-7-carbaguanine + Ammonia (R10002, EC 4.3.99.3). Catalysed by 7-carboxy-7-deazaguanine synthase: CP97_12500.
Step 7: 7-Carboxy-7-carbaguanine <=> 7-Cyano-7-carbaguanine. 2 ATP + Ammonia + 7-Carboxy-7-carbaguanine <=> 2 AMP + 2 Diphosphate + 7-Cyano-7-carbaguanine (R09978, EC 6.3.4.20). Catalysed by 7-cyano-7-deazaguanine synthase: CP97_02845.
Step 8: 7-Cyano-7-carbaguanine <=> 7-Aminomethyl-7-carbaguanine. 7-Aminomethyl-7-carbaguanine + 2 NADP+ <=> 7-Cyano-7-carbaguanine + 2 NADPH + 2 H+ (R07605, EC 1.7.1.13). Catalysed by 7-cyano-7-deazaguanine reductase: CP97_11965.

De novo pyrimidine biosynthesis, glutamine (+ PRPP) => UMP (module M00051, partly present):
Step 1: L-Glutamine <=> Carbamoyl phosphate. 2 ATP + L-Glutamine + HCO3- + H2O <=> 2 ADP + Orthophosphate + L-Glutamate + Carbamoyl phosphate (R00575, EC 6.3.5.5). Catalysed by carbamoyl-phosphate synthase large subunit: CP97_06120, CP97_10375; carbamoyl-phosphate synthase small subunit: CP97_10385.
Step 2: Carbamoyl phosphate <=> N-Carbamoyl-L-aspartate. Carbamoyl phosphate + L-Aspartate <=> Orthophosphate + N-Carbamoyl-L-aspartate (R01397, EC 2.1.3.2). Catalysed by aspartate carbamoyltransferase catalytic subunit: CP97_05920.
Step 3: N-Carbamoyl-L-aspartate <=> (S)-Dihydroorotate. (S)-Dihydroorotate + H2O <=> N-Carbamoyl-L-aspartate (R01993, EC 3.5.2.3). Catalysed by dihydroorotase: CP97_05925, CP97_06695.
Step 4: (S)-Dihydroorotate <=> Orotate. (S)-Dihydroorotate + Quinone <=> Orotate + Hydroquinone (R01868, EC 1.3.5.2). Catalysed by dihydroorotate dehydrogenase: CP97_01940.
Step 5: Orotate + 5-Phospho-alpha-D-ribose 1-diphosphate <=> Orotidine 5'-phosphate. Orotidine 5'-phosphate + Diphosphate <=> Orotate + 5-Phospho-alpha-D-ribose 1-diphosphate (R01870, EC 2.4.2.10). Catalysed by orotate phosphoribosyltransferase: CP97_06570.
Step 6: Orotidine 5'-phosphate <=> UMP. Orotidine 5'-phosphate <=> UMP + CO2 (R00965, EC 4.1.1.23). Catalysed by orotidine-5'-phosphate decarboxylase: CP97_07715.

Siroheme biosynthesis, glutamyl-tRNA => siroheme (module M00846, partly present):
Step 1: L-Glutamyl-tRNA(Glu) <=> (S)-4-Amino-5-oxopentanoate. Reaction R04109. No gene is listed for this step.
Step 2: (S)-4-Amino-5-oxopentanoate <=> 5-Aminolevulinate. Reaction R02272. No gene is listed for this step.
Step 3: 5-Aminolevulinate <=> Porphobilinogen. Reaction R00036 (CP97_02235), as in step 4 of module M00121.
Step 4: Porphobilinogen <=> Hydroxymethylbilane. Reaction R00084 (CP97_06390), as in step 5 of module M00121.
Step 5: Hydroxymethylbilane <=> Uroporphyrinogen III. Reaction R03165 (CP97_06395), as in step 6 of module M00121.
Step 6: Uroporphyrinogen III <=> Precorrin 2. 2 S-Adenosyl-L-methionine + Uroporphyrinogen III <=> 2 S-Adenosyl-L-homocysteine + Precorrin 2 (R03194, EC 2.1.1.107). Catalysed by uroporphyrin-III C-methyltransferase / precorrin-2 dehydrogenase / sirohydrochlorin ferrochelatase: CP97_06535; uroporphyrin-III C-methyltransferase: CP97_11990, CP97_13955.
Step 7: Precorrin 2 <=> Sirohydrochlorin. Precorrin 2 + NAD+ <=> Sirohydrochlorin + NADH + H+ (R03947, EC 1.3.1.76). Catalysed by uroporphyrin-III C-methyltransferase / precorrin-2 dehydrogenase / sirohydrochlorin ferrochelatase: CP97_06535.
Step 8: Sirohydrochlorin <=> Siroheme. Siroheme + 2 H+ <=> Fe2+ + Sirohydrochlorin (R02864, EC 4.99.1.4). Catalysed by uroporphyrin-III C-methyltransferase / precorrin-2 dehydrogenase / sirohydrochlorin ferrochelatase: CP97_06535.

Thiamine biosynthesis, prokaryotes, AIR (+ DXP/tyrosine) => TMP/TPP (module M00127, partly present):
Step 1: Sulfur-carrier protein <=> Adenylyl-[sulfur-carrier protein]. Reaction R07459. No gene is listed for this step.
Step 2: Adenylyl-[sulfur-carrier protein] <=> Thiocarboxy-[sulfur-carrier protein]. Reaction R07461. No gene is listed for this step.
Step 3: New starting compound: L-Tyrosine <=> Iminoglycine. Reaction R10246. No gene is listed for this step.
Step 4: 1-Deoxy-D-xylulose 5-phosphate + Iminoglycine + Thiocarboxy-[sulfur-carrier protein] <=> 2-[(2R,5Z)-2-Carboxy-4-methylthiazol-5(2H)-ylidene]ethyl phosphate. 1-Deoxy-D-xylulose 5-phosphate + Iminoglycine + Thiocarboxy-[sulfur-carrier protein] <=> 2-[(2R,5Z)-2-Carboxy-4-methylthiazol-5(2H)-ylidene]ethyl phosphate + Sulfur-carrier protein + 2 H2O (R10247, EC 2.8.1.10). Catalysed by thiazole synthase: CP97_01960.
Step 5: 2-[(2R,5Z)-2-Carboxy-4-methylthiazol-5(2H)-ylidene]ethyl phosphate <=> 2-(2-Carboxy-4-methylthiazol-5-yl)ethyl phosphate. Reaction R09977. No gene is listed for this step.
Step 6: New starting compound: Aminoimidazole ribotide <=> 4-Amino-2-methyl-5-(phosphooxymethyl)pyrimidine. Aminoimidazole ribotide + S-Adenosyl-L-methionine <=> 4-Amino-2-methyl-5-(phosphooxymethyl)pyrimidine + 5'-Deoxyadenosine + L-Methionine + Formate + CO (R03472, EC 4.1.99.17). Catalysed by phosphomethylpyrimidine synthase: CP97_12990.
Step 7: 4-Amino-2-methyl-5-(phosphooxymethyl)pyrimidine <=> 4-Amino-5-hydroxymethyl-2-methylpyrimidine diphosphate. ATP + 4-Amino-2-methyl-5-(phosphooxymethyl)pyrimidine <=> ADP + 4-Amino-5-hydroxymethyl-2-methylpyrimidine diphosphate (R04509, EC 2.7.4.7). Catalysed by hydroxymethylpyrimidine/phosphomethylpyrimidine kinase: CP97_04455.
Step 8: 4-Amino-5-hydroxymethyl-2-methylpyrimidine diphosphate + 2-(2-Carboxy-4-methylthiazol-5-yl)ethyl phosphate <=> Thiamin monophosphate. 4-Amino-5-hydroxymethyl-2-methylpyrimidine diphosphate + 2-(2-Carboxy-4-methylthiazol-5-yl)ethyl phosphate <=> Thiamin monophosphate + Diphosphate + CO2 (R10712, EC 2.5.1.3). Catalysed by thiamine-phosphate pyrophosphorylase: CP97_01080, CP97_08260.
Step 9: Thiamin monophosphate <=> Thiamin diphosphate. ATP + Thiamin monophosphate <=> ADP + Thiamin diphosphate (R00617, EC 2.7.4.16). Catalysed by thiamine-monophosphate kinase: CP97_11250.

Pyridoxal phosphate biosynthesis, erythrose-4P => pyridoxal-P (module M00124, partly present):
Step 1: D-Erythrose 4-phosphate <=> 4-Phospho-D-erythronate. Reaction R01825. No gene is listed for this step.
Step 2: 4-Phospho-D-erythronate <=> 2-Oxo-3-hydroxy-4-phosphobutanoate. Reaction R04210. No gene is listed for this step.
Step 3: 2-Oxo-3-hydroxy-4-phosphobutanoate <=> O-Phospho-4-hydroxy-L-threonine. O-Phospho-4-hydroxy-L-threonine + 2-Oxoglutarate <=> 2-Oxo-3-hydroxy-4-phosphobutanoate + L-Glutamate (R05085, EC 2.6.1.52). Catalysed by phosphoserine aminotransferase: CP97_06475.
Step 4: O-Phospho-4-hydroxy-L-threonine <=> 2-Amino-3-oxo-4-phosphonooxybutyrate. O-Phospho-4-hydroxy-L-threonine + NAD+ <=> 2-Amino-3-oxo-4-phosphonooxybutyrate + NADH + H+ (R05681, EC 1.1.1.262). Catalysed by 4-hydroxythreonine-4-phosphate dehydrogenase: CP97_11450.
Step 5: 2-Amino-3-oxo-4-phosphonooxybutyrate <=> 3-Amino-2-oxopropyl phosphate. 2-Amino-3-oxo-4-phosphonooxybutyrate <=> 3-Amino-2-oxopropyl phosphate + CO2 (R07406, EC 1.1.1.262). Catalysed by 4-hydroxythreonine-4-phosphate dehydrogenase: CP97_11450.
Step 6: 3-Amino-2-oxopropyl phosphate <=> Pyridoxine phosphate. 3-Amino-2-oxopropyl phosphate + 1-Deoxy-D-xylulose 5-phosphate <=> Pyridoxine phosphate + Orthophosphate + 2 H2O (R05838, EC 2.6.99.2). Catalysed by pyridoxine 5-phosphate synthase: CP97_06565.
Step 7: Pyridoxine phosphate <=> Pyridoxal phosphate. Pyridoxine phosphate + Oxygen <=> Hydrogen peroxide + Pyridoxal phosphate (R00278, EC 1.4.3.5). Catalysed by pyridoxamine 5'-phosphate oxidase: CP97_02370.

NAD biosynthesis, tryptophan => quinolinate => NAD (module M00912, partly present):
Step 1: L-Tryptophan <=> L-Formylkynurenine. L-Tryptophan + Oxygen <=> L-Formylkynurenine (R00678, EC 1.13.11.11, 1.13.11.52). Catalysed by tryptophan 2,3-dioxygenase: CP97_03005; indoleamine 2,3-dioxygenase: CP97_09975.
Step 2: L-Formylkynurenine <=> L-Kynurenine. Reaction R01959. No gene is listed for this step.
Step 3: L-Kynurenine <=> 3-Hydroxy-L-kynurenine. Reaction R01960. No gene is listed for this step.
Step 4: 3-Hydroxy-L-kynurenine <=> 3-Hydroxyanthranilate. 3-Hydroxy-L-kynurenine + H2O <=> 3-Hydroxyanthranilate + L-Alanine (R02668, EC 3.7.1.3). Catalysed by kynureninase: CP97_03010.
Step 5: 3-Hydroxyanthranilate <=> 2-Amino-3-carboxymuconate semialdehyde. Reaction R02665. No gene is listed for this step.
Step 6: 2-Amino-3-carboxymuconate semialdehyde <=> Quinolinate. Quinolinate + H2O <=> 2-Amino-3-carboxymuconate semialdehyde (R04293). Non-enzymatic.
Step 7: Quinolinate <=> Nicotinate D-ribonucleotide. Reaction R03348 (CP97_01825), as in step 3 of module M00115.
Step 8: Nicotinate D-ribonucleotide <=> Deamino-NAD+. Reaction R03005 (CP97_02315), as in step 4 of module M00115.
Step 9: Deamino-NAD+ <=> NAD+. Reaction R00257 (CP97_07455), as in step 5 of module M00115.

Pantothenate biosynthesis, valine/L-aspartate => pantothenate (module M00119, partly present):
Step 1: L-Valine <=> 3-Methyl-2-oxobutanoic acid. Reaction R01214 (CP97_06945), as in step 5 of module M00019.
Step 2: 3-Methyl-2-oxobutanoic acid <=> 2-Dehydropantoate. 5,10-Methylenetetrahydrofolate + 3-Methyl-2-oxobutanoic acid + H2O <=> Tetrahydrofolate + 2-Dehydropantoate (R01226, EC 2.1.2.11). Catalysed by 3-methyl-2-oxobutanoate hydroxymethyltransferase: CP97_08335.
Step 3: 2-Dehydropantoate <=> (R)-Pantoate. (R)-Pantoate + NADP+ <=> 2-Dehydropantoate + NADPH + H+ (R02472, EC 1.1.1.169). Catalysed by 2-dehydropantoate 2-reductase: CP97_14025, CP97_14040.
Step 4: New starting compound: L-Aspartate <=> beta-Alanine. Reaction R00489. No gene is listed for this step.
Step 5: (R)-Pantoate + beta-Alanine <=> Pantothenate. ATP + (R)-Pantoate + beta-Alanine <=> AMP + Diphosphate + Pantothenate (R02473, EC 6.3.2.1). Catalysed by pantoate--beta-alanine ligase: CP97_02655.

Assimilatory sulfate reduction, sulfate => H2S (module M00176, partly present):
Step 1: Sulfate <=> Adenylyl sulfate. ATP + Sulfate <=> Diphosphate + Adenylyl sulfate (R00529, EC 2.7.7.4). Catalysed by bifunctional enzyme CysN/CysC: CP97_03940; sulfate adenylyltransferase subunit 2: CP97_03945.
Step 2: Adenylyl sulfate <=> 3'-Phosphoadenylyl sulfate. ATP + Adenylyl sulfate <=> ADP + 3'-Phosphoadenylyl sulfate (R00509, EC 2.7.1.25). Catalysed by bifunctional enzyme CysN/CysC: CP97_03940.
Step 3: 3'-Phosphoadenylyl sulfate <=> Sulfite. Thioredoxin + 3'-Phosphoadenylyl sulfate <=> Thioredoxin disulfide + Sulfite + Adenosine 3',5'-bisphosphate (R02021, EC 1.8.4.8). Catalysed by phosphoadenosine phosphosulfate reductase: CP97_12010.
Step 4: Sulfite <=> Hydrogen sulfide. Hydrogen sulfide + 3 NADP+ + 3 H2O <=> Sulfite + 3 NADPH + 3 H+ (R00858, EC 1.8.1.2). Catalysed by sulfite reductase (NADPH) hemoprotein beta-component: CP97_12000.

Adenine ribonucleotide degradation, AMP => Urate (module M00958, partly present):
Step 1: AMP <=> IMP. Reaction R00181. No gene is listed for this step.
Step 2: IMP <=> Inosine. IMP + H2O <=> Inosine + Orthophosphate (R01126, EC 3.1.3.5). Catalysed by 5'-nucleotidase: CP97_06220; 5'/3'-nucleotidase: CP97_05005.
Step 3: From the substrate of step 1: AMP <=> Adenosine. AMP + H2O <=> Adenosine + Orthophosphate (R00183, EC 3.1.3.5). Catalysed by 5'-nucleotidase: CP97_06220; 5'/3'-nucleotidase: CP97_05005.
Step 4: Adenosine <=> Inosine. Adenosine + H2O <=> Inosine + Ammonia (R01560, EC 3.5.4.4). Catalysed by purine-nucleoside/S-methyl-5'-thioadenosine phosphorylase / adenosine deaminase: CP97_02585.
Step 5: Inosine <=> Hypoxanthine. Inosine + Orthophosphate <=> Hypoxanthine + alpha-D-Ribose 1-phosphate (R01863, EC 2.4.2.1). Catalysed by purine-nucleoside/S-methyl-5'-thioadenosine phosphorylase / adenosine deaminase: CP97_02585.
Step 6: Hypoxanthine <=> Xanthine. Reaction R01768 or R01769. No gene is listed for this step.
Step 7: Xanthine <=> Urate. Reaction R02103 or R02107. No gene is listed for this step.

CDP-Abe biosynthesis, Glc-1P => CDP-Abe (module M01030, partly present):
Step 1: D-Glucose 1-phosphate <=> CDP-glucose. CTP + D-Glucose 1-phosphate <=> Diphosphate + CDP-glucose (R00956, EC 2.7.7.33). Catalysed by glucose-1-phosphate cytidylyltransferase: CP97_06135.
Step 2: CDP-glucose <=> CDP-4-dehydro-6-deoxy-D-glucose. CDP-glucose <=> CDP-4-dehydro-6-deoxy-D-glucose + H2O (R02426, EC 4.2.1.45). Catalysed by CDP-glucose 4,6-dehydratase: CP97_06140.
Step 3: CDP-4-dehydro-6-deoxy-D-glucose <=> CDP-4-dehydro-3,6-dideoxy-D-glucose. CDP-4-dehydro-3,6-dideoxy-D-glucose + NAD+ + H2O <=> CDP-4-dehydro-6-deoxy-D-glucose + NADH + H+ (R03391, EC 1.17.1.1). Catalysed by CDP-4-dehydro-6-deoxyglucose reductase, E1: CP97_06145. Alternatively: CDP-4-dehydro-3,6-dideoxy-D-glucose + NADP+ + H2O <=> CDP-4-dehydro-6-deoxy-D-glucose + NADPH + H+ (R03392, EC 1.17.1.1). Catalysed by CDP-4-dehydro-6-deoxyglucose reductase, E1: CP97_06145.
Step 4: CDP-4-dehydro-3,6-dideoxy-D-glucose <=> CDP-abequose. Reaction R08711. No gene is listed for this step.

C1-unit interconversion, prokaryotes (module M00140, partly present):
Step 1: Tetrahydrofolate <=> 5,10-Methylenetetrahydrofolate. 5,10-Methylenetetrahydrofolate + Glycine + H2O <=> Tetrahydrofolate + L-Serine (R00945, EC 2.1.2.1). Catalysed by glycine hydroxymethyltransferase: CP97_10430.
Step 2: 5,10-Methylenetetrahydrofolate <=> 5,10-Methenyltetrahydrofolate. 5,10-Methylenetetrahydrofolate + NADP+ <=> 5,10-Methenyltetrahydrofolate + NADPH (R01220, EC 1.5.1.5). Catalysed by methylenetetrahydrofolate dehydrogenase (NADP+) / methenyltetrahydrofolate cyclohydrolase: CP97_14837.
Step 3: 5,10-Methenyltetrahydrofolate <=> 10-Formyltetrahydrofolate. 5,10-Methenyltetrahydrofolate + H2O <=> 10-Formyltetrahydrofolate + H+ (R01655, EC 3.5.4.9). Catalysed by methylenetetrahydrofolate dehydrogenase (NADP+) / methenyltetrahydrofolate cyclohydrolase: CP97_14837.
Step 4: 10-Formyltetrahydrofolate <=> Tetrahydrofolate. Reaction R00943. No gene is listed for this step.

Isoleucine biosynthesis, pyruvate => 2-oxobutanoate (module M00535, partly present):
Step 1: Pyruvate <=> (R)-2-Methylmalate. Reaction R07399. No gene is listed for this step.
Step 2: (R)-2-Methylmalate <=> 2-Methylmaleate. (R)-2-Methylmalate <=> 2-Methylmaleate + H2O (R03896, EC 4.2.1.35). Catalysed by 3-isopropylmalate/(R)-2-methylmalate dehydratase large subunit: CP97_11805; 3-isopropylmalate/(R)-2-methylmalate dehydratase small subunit: CP97_11820.
Step 3: 2-Methylmaleate <=> D-erythro-3-Methylmalate. 2-Methylmaleate + H2O <=> D-erythro-3-Methylmalate (R03898, EC 4.2.1.35). Catalysed by 3-isopropylmalate/(R)-2-methylmalate dehydratase large subunit: CP97_11805; 3-isopropylmalate/(R)-2-methylmalate dehydratase small subunit: CP97_11820.
Step 4: D-erythro-3-Methylmalate <=> 2-Oxobutanoate. 2-Oxobutanoate + CO2 + NADH + H+ <=> D-erythro-3-Methylmalate + NAD+ (R00994, EC 1.1.1.85). Catalysed by 3-isopropylmalate dehydrogenase: CP97_06990.

Arginine succinyltransferase pathway, arginine => glutamate (module M00879, partly present):
Step 1: L-Arginine <=> N2-Succinyl-L-arginine. Succinyl-CoA + L-Arginine <=> CoA + N2-Succinyl-L-arginine (R00832, EC 2.3.1.109). Catalysed by arginine N-succinyltransferase: CP97_11465.
Step 2: N2-Succinyl-L-arginine <=> N2-Succinyl-L-ornithine. N2-Succinyl-L-arginine + 2 H2O <=> N2-Succinyl-L-ornithine + CO2 + 2 Ammonia (R04189, EC 3.5.3.23). Catalysed by succinylarginine dihydrolase: CP97_11470.
Step 3: N2-Succinyl-L-ornithine <=> N-Succinyl-L-glutamate 5-semialdehyde. Reaction R04217. No gene is listed for this step.
Step 4: N-Succinyl-L-glutamate 5-semialdehyde <=> N-Succinyl-L-glutamate. N-Succinyl-L-glutamate 5-semialdehyde + NAD+ + H2O <=> N-Succinyl-L-glutamate + NADH + H+ (R05049, EC 1.2.1.71). Catalysed by succinylglutamic semialdehyde dehydrogenase: CP97_06705.
Step 5: N-Succinyl-L-glutamate <=> L-Glutamate. Reaction R00411. No gene is listed for this step.

Thiamine salvage pathway, HMP/HET => TMP (module M00899, partly present):
Step 1: 5-(2-Hydroxyethyl)-4-methylthiazole <=> 4-Methyl-5-(2-phosphooxyethyl)thiazole. Reaction R04448. No gene is listed for this step.
Step 2: New starting compound: 4-Amino-5-hydroxymethyl-2-methylpyrimidine <=> 4-Amino-2-methyl-5-(phosphooxymethyl)pyrimidine. ATP + 4-Amino-5-hydroxymethyl-2-methylpyrimidine <=> ADP + 4-Amino-2-methyl-5-(phosphooxymethyl)pyrimidine (R03471, EC 2.7.1.49). Catalysed by hydroxymethylpyrimidine/phosphomethylpyrimidine kinase: CP97_04455.
Step 3: 4-Amino-2-methyl-5-(phosphooxymethyl)pyrimidine <=> 4-Amino-5-hydroxymethyl-2-methylpyrimidine diphosphate. Reaction R04509 (CP97_04455), as in step 7 of module M00127.
Step 4: 4-Amino-5-hydroxymethyl-2-methylpyrimidine diphosphate + 4-Methyl-5-(2-phosphooxyethyl)thiazole <=> Thiamin monophosphate. 4-Amino-5-hydroxymethyl-2-methylpyrimidine diphosphate + 4-Methyl-5-(2-phosphooxyethyl)thiazole <=> Diphosphate + Thiamin monophosphate (R03223, EC 2.5.1.3). Catalysed by thiamine-phosphate pyrophosphorylase: CP97_01080, CP97_08260.

Dimethylsulfoniopropionate (DMSP) degradation, demethylation pathway, DMSP => methanethiol (module M00990, partly present):
Step 1: S,S-Dimethyl-beta-propiothetin <=> 3-(Methylthio)propanoate. Reaction R10333. No gene is listed for this step.
Step 2: 3-(Methylthio)propanoate <=> 3-(Methylthio)propanoyl-CoA. ATP + 3-(Methylthio)propanoate + CoA <=> AMP + Diphosphate + 3-(Methylthio)propanoyl-CoA (R10820, EC 6.2.1.44). Catalysed by 3-(methylthio)propionyl---CoA ligase: CP97_03105.
